ecModel (SysBioChalmers/EnzymeConstrained_humanModels): Acylglycerides metabolism
Organism: Homo sapiens
122 reactions and 27 genes.

1. (arm)
   chylomicron → pmet_HMR_0001  (extracellular)
   Genes: MGLL or ABHD12 or SDC1 or HSPG2 or ABHD6 or GPIHBP1

2. (No1)
   pmet_HMR_0001 + 0.00024582 prot_Q99685 → chylomicron remnant + 77243 TAG-chylomicron pool  (extracellular)
   Genes: MGLL

3. (No2)
   pmet_HMR_0001 + 0.00024582 prot_Q8N2K0 → chylomicron remnant + 77243 TAG-chylomicron pool  (extracellular)
   Genes: ABHD12

4. (No3)
   pmet_HMR_0001 + 0.00024582 prot_P18827 → chylomicron remnant + 77243 TAG-chylomicron pool  (extracellular)
   Genes: SDC1

5. (No4)
   pmet_HMR_0001 + 0.00024582 prot_P98160 → chylomicron remnant + 77243 TAG-chylomicron pool  (extracellular)
   Genes: HSPG2

6. (No5)
   pmet_HMR_0001 + 0.00024582 prot_Q9BV23 → chylomicron remnant + 77243 TAG-chylomicron pool  (extracellular)
   Genes: ABHD6

7. (No6)
   pmet_HMR_0001 + 0.00024582 prot_Q8IV16 → chylomicron remnant + 77243 TAG-chylomicron pool  (extracellular)
   Genes: GPIHBP1

8. (arm)
   1,2-diacylglycerol-chylomicron pool + H2O → pmet_HMR_0003  (extracellular)
   Genes: PNPLA4 or LIPE or PNPLA3 or LIPG or DAGLA or DAGLB or PNPLA2 or PNLIPRP2

9. (No1)
   pmet_HMR_0003 + 3.1095e-08 prot_P41247 → 1-acylglycerol-chylomicron pool + fatty acid-chylomicron pool  (extracellular)
   Genes: PNPLA4

10. (No2)
   pmet_HMR_0003 + 3.4722e-07 prot_Q05469 → 1-acylglycerol-chylomicron pool + fatty acid-chylomicron pool  (extracellular)
   Genes: LIPE

11. (No3)
   3.1095e-08 prot_Q9NST1 + pmet_HMR_0003 → 1-acylglycerol-chylomicron pool + fatty acid-chylomicron pool  (extracellular)
   Genes: PNPLA3

12. (No4)
   pmet_HMR_0003 + 3.1095e-08 prot_Q9Y5X9 → 1-acylglycerol-chylomicron pool + fatty acid-chylomicron pool  (extracellular)
   Genes: LIPG

13. (No5)
   pmet_HMR_0003 + 4.2735e-08 prot_Q9Y4D2 → 1-acylglycerol-chylomicron pool + fatty acid-chylomicron pool  (extracellular)
   Genes: DAGLA

14. (No6)
   pmet_HMR_0003 + 4.2735e-08 prot_Q8NCG7 → 1-acylglycerol-chylomicron pool + fatty acid-chylomicron pool  (extracellular)
   Genes: DAGLB

15. (No7)
   pmet_HMR_0003 + 3.1095e-08 prot_Q96AD5 → 1-acylglycerol-chylomicron pool + fatty acid-chylomicron pool  (extracellular)
   Genes: PNPLA2

16. (No8)
   pmet_HMR_0003 + 3.1095e-08 prot_P54317 → 1-acylglycerol-chylomicron pool + fatty acid-chylomicron pool  (extracellular)
   Genes: PNLIPRP2

17. (arm)
   1-acylglycerol-chylomicron pool + H2O → pmet_HMR_0005  (cytosol)
   Genes: MGLL or ABHD12 or ABHD6

18. (No1)
   0.00024582 prot_Q99685 [extracellular] + pmet_HMR_0005 [cytosol] → fatty acid-LD-TG1 pool [cytosol] + glycerol [cytosol]
   Genes: MGLL

19. (No2)
   0.00024582 prot_Q8N2K0 [extracellular] + pmet_HMR_0005 [cytosol] → fatty acid-LD-TG1 pool [cytosol] + glycerol [cytosol]
   Genes: ABHD12

20. (No3)
   0.00024582 prot_Q9BV23 [extracellular] + pmet_HMR_0005 [cytosol] → fatty acid-LD-TG1 pool [cytosol] + glycerol [cytosol]
   Genes: ABHD6

21. (No1)
   FAD [mitochondria] + sn-glycerol-3-phosphate [mitochondria] + 8.3417e-06 prot_P43304 [extracellular] → DHAP [mitochondria] + FADH2 [mitochondria]
   Genes: GPD2

22. (arm)
   1,2-diacylglycerol-LD-PI pool + H2O → pmet_HMR_0668  (cytosol)
   Genes: PNPLA4 or LIPE or PNPLA3 or LIPG or DAGLA or DAGLB or PNPLA2 or PNLIPRP2

23. (No1)
   3.1095e-08 prot_P41247 [extracellular] + pmet_HMR_0668 [cytosol] → 1-acylglycerol-LD-PI pool [cytosol] + fatty acid-LD-PI pool [cytosol]
   Genes: PNPLA4

24. (arm)
   1-acylglycerol-LD-PI pool + H2O → pmet_HMR_0683  (cytosol)
   Genes: MGLL or ABHD12 or ABHD6

25. (No1)
   0.00024582 prot_Q99685 [extracellular] + pmet_HMR_0683 [cytosol] → fatty acid-LD-PI pool [cytosol] + glycerol [cytosol]
   Genes: MGLL

26. (No2)
   0.00024582 prot_Q8N2K0 [extracellular] + pmet_HMR_0683 [cytosol] → fatty acid-LD-PI pool [cytosol] + glycerol [cytosol]
   Genes: ABHD12

27. (No3)
   0.00024582 prot_Q9BV23 [extracellular] + pmet_HMR_0683 [cytosol] → fatty acid-LD-PI pool [cytosol] + glycerol [cytosol]
   Genes: ABHD6

28. (No2)
   3.4722e-07 prot_Q05469 [extracellular] + pmet_HMR_0668 [cytosol] → 1-acylglycerol-LD-PI pool [cytosol] + fatty acid-LD-PI pool [cytosol]
   Genes: LIPE

29. (No3)
   3.1095e-08 prot_Q9NST1 [extracellular] + pmet_HMR_0668 [cytosol] → 1-acylglycerol-LD-PI pool [cytosol] + fatty acid-LD-PI pool [cytosol]
   Genes: PNPLA3

30. (No4)
   3.1095e-08 prot_Q9Y5X9 [extracellular] + pmet_HMR_0668 [cytosol] → 1-acylglycerol-LD-PI pool [cytosol] + fatty acid-LD-PI pool [cytosol]
   Genes: LIPG

31. (No5)
   4.2735e-08 prot_Q9Y4D2 [extracellular] + pmet_HMR_0668 [cytosol] → 1-acylglycerol-LD-PI pool [cytosol] + fatty acid-LD-PI pool [cytosol]
   Genes: DAGLA

32. (No6)
   4.2735e-08 prot_Q8NCG7 [extracellular] + pmet_HMR_0668 [cytosol] → 1-acylglycerol-LD-PI pool [cytosol] + fatty acid-LD-PI pool [cytosol]
   Genes: DAGLB

33. (No7)
   3.1095e-08 prot_Q96AD5 [extracellular] + pmet_HMR_0668 [cytosol] → 1-acylglycerol-LD-PI pool [cytosol] + fatty acid-LD-PI pool [cytosol]
   Genes: PNPLA2

34. (No8)
   3.1095e-08 prot_P54317 [extracellular] + pmet_HMR_0668 [cytosol] → 1-acylglycerol-LD-PI pool [cytosol] + fatty acid-LD-PI pool [cytosol]
   Genes: PNLIPRP2

35. (arm)
   1,2-diacylglycerol-LD-PC pool + H2O → pmet_HMR_0669  (cytosol)
   Genes: PNPLA4 or LIPE or PNPLA3 or LIPG or DAGLA or DAGLB or PNPLA2 or PNLIPRP2

36. (No1)
   3.1095e-08 prot_P41247 [extracellular] + pmet_HMR_0669 [cytosol] → 1-acylglycerol-LD-PC pool [cytosol] + fatty acid-LD-PC pool [cytosol]
   Genes: PNPLA4

37. (arm)
   1-acylglycerol-LD-PC pool + H2O → pmet_HMR_0680  (cytosol)
   Genes: MGLL or ABHD12 or ABHD6

38. (No1)
   0.00024582 prot_Q99685 [extracellular] + pmet_HMR_0680 [cytosol] → fatty acid-LD-PC pool [cytosol] + glycerol [cytosol]
   Genes: MGLL

39. (No2)
   0.00024582 prot_Q8N2K0 [extracellular] + pmet_HMR_0680 [cytosol] → fatty acid-LD-PC pool [cytosol] + glycerol [cytosol]
   Genes: ABHD12

40. (No3)
   0.00024582 prot_Q9BV23 [extracellular] + pmet_HMR_0680 [cytosol] → fatty acid-LD-PC pool [cytosol] + glycerol [cytosol]
   Genes: ABHD6

41. (No2)
   3.4722e-07 prot_Q05469 [extracellular] + pmet_HMR_0669 [cytosol] → 1-acylglycerol-LD-PC pool [cytosol] + fatty acid-LD-PC pool [cytosol]
   Genes: LIPE

42. (No3)
   3.1095e-08 prot_Q9NST1 [extracellular] + pmet_HMR_0669 [cytosol] → 1-acylglycerol-LD-PC pool [cytosol] + fatty acid-LD-PC pool [cytosol]
   Genes: PNPLA3

43. (No4)
   3.1095e-08 prot_Q9Y5X9 [extracellular] + pmet_HMR_0669 [cytosol] → 1-acylglycerol-LD-PC pool [cytosol] + fatty acid-LD-PC pool [cytosol]
   Genes: LIPG

44. (No5)
   4.2735e-08 prot_Q9Y4D2 [extracellular] + pmet_HMR_0669 [cytosol] → 1-acylglycerol-LD-PC pool [cytosol] + fatty acid-LD-PC pool [cytosol]
   Genes: DAGLA

45. (No6)
   4.2735e-08 prot_Q8NCG7 [extracellular] + pmet_HMR_0669 [cytosol] → 1-acylglycerol-LD-PC pool [cytosol] + fatty acid-LD-PC pool [cytosol]
   Genes: DAGLB

46. (No7)
   3.1095e-08 prot_Q96AD5 [extracellular] + pmet_HMR_0669 [cytosol] → 1-acylglycerol-LD-PC pool [cytosol] + fatty acid-LD-PC pool [cytosol]
   Genes: PNPLA2

47. (No8)
   3.1095e-08 prot_P54317 [extracellular] + pmet_HMR_0669 [cytosol] → 1-acylglycerol-LD-PC pool [cytosol] + fatty acid-LD-PC pool [cytosol]
   Genes: PNLIPRP2

48. (arm)
   1,2-diacylglycerol-LD-PE pool + H2O → pmet_HMR_0670  (cytosol)
   Genes: PNPLA4 or LIPE or PNPLA3 or LIPG or DAGLA or DAGLB or PNPLA2 or PNLIPRP2

49. (No1)
   3.1095e-08 prot_P41247 [extracellular] + pmet_HMR_0670 [cytosol] → 1-acylglycerol-LD-PE pool [cytosol] + fatty acid-LD-PE pool [cytosol]
   Genes: PNPLA4

50. (arm)
   1-acylglycerol-LD-PE pool + H2O → pmet_HMR_0681  (cytosol)
   Genes: MGLL or ABHD12 or ABHD6

51. (No1)
   0.00024582 prot_Q99685 [extracellular] + pmet_HMR_0681 [cytosol] → fatty acid-LD-PE pool [cytosol] + glycerol [cytosol]
   Genes: MGLL

52. (No2)
   0.00024582 prot_Q8N2K0 [extracellular] + pmet_HMR_0681 [cytosol] → fatty acid-LD-PE pool [cytosol] + glycerol [cytosol]
   Genes: ABHD12

53. (No3)
   0.00024582 prot_Q9BV23 [extracellular] + pmet_HMR_0681 [cytosol] → fatty acid-LD-PE pool [cytosol] + glycerol [cytosol]
   Genes: ABHD6

54. (No2)
   3.4722e-07 prot_Q05469 [extracellular] + pmet_HMR_0670 [cytosol] → 1-acylglycerol-LD-PE pool [cytosol] + fatty acid-LD-PE pool [cytosol]
   Genes: LIPE

55. (No3)
   3.1095e-08 prot_Q9NST1 [extracellular] + pmet_HMR_0670 [cytosol] → 1-acylglycerol-LD-PE pool [cytosol] + fatty acid-LD-PE pool [cytosol]
   Genes: PNPLA3

56. (No4)
   3.1095e-08 prot_Q9Y5X9 [extracellular] + pmet_HMR_0670 [cytosol] → 1-acylglycerol-LD-PE pool [cytosol] + fatty acid-LD-PE pool [cytosol]
   Genes: LIPG

57. (No5)
   4.2735e-08 prot_Q9Y4D2 [extracellular] + pmet_HMR_0670 [cytosol] → 1-acylglycerol-LD-PE pool [cytosol] + fatty acid-LD-PE pool [cytosol]
   Genes: DAGLA

58. (No6)
   4.2735e-08 prot_Q8NCG7 [extracellular] + pmet_HMR_0670 [cytosol] → 1-acylglycerol-LD-PE pool [cytosol] + fatty acid-LD-PE pool [cytosol]
   Genes: DAGLB

59. (No7)
   3.1095e-08 prot_Q96AD5 [extracellular] + pmet_HMR_0670 [cytosol] → 1-acylglycerol-LD-PE pool [cytosol] + fatty acid-LD-PE pool [cytosol]
   Genes: PNPLA2

60. (No8)
   3.1095e-08 prot_P54317 [extracellular] + pmet_HMR_0670 [cytosol] → 1-acylglycerol-LD-PE pool [cytosol] + fatty acid-LD-PE pool [cytosol]
   Genes: PNLIPRP2

61. (arm)
   1,2-diacylglycerol-LD-PS pool + H2O → pmet_HMR_0671  (cytosol)
   Genes: PNPLA4 or LIPE or PNPLA3 or LIPG or DAGLA or DAGLB or PNPLA2 or PNLIPRP2

62. (No1)
   3.1095e-08 prot_P41247 [extracellular] + pmet_HMR_0671 [cytosol] → 1-acylglycerol-LD-PS pool [cytosol] + fatty acid-LD-PS pool [cytosol]
   Genes: PNPLA4

63. (arm)
   1-acylglycerol-LD-PS pool + H2O → pmet_HMR_0682  (cytosol)
   Genes: MGLL or ABHD12 or ABHD6

64. (No1)
   0.00024582 prot_Q99685 [extracellular] + pmet_HMR_0682 [cytosol] → fatty acid-LD-PS pool [cytosol] + glycerol [cytosol]
   Genes: MGLL

65. (No2)
   0.00024582 prot_Q8N2K0 [extracellular] + pmet_HMR_0682 [cytosol] → fatty acid-LD-PS pool [cytosol] + glycerol [cytosol]
   Genes: ABHD12

66. (No3)
   0.00024582 prot_Q9BV23 [extracellular] + pmet_HMR_0682 [cytosol] → fatty acid-LD-PS pool [cytosol] + glycerol [cytosol]
   Genes: ABHD6

67. (No2)
   3.4722e-07 prot_Q05469 [extracellular] + pmet_HMR_0671 [cytosol] → 1-acylglycerol-LD-PS pool [cytosol] + fatty acid-LD-PS pool [cytosol]
   Genes: LIPE

68. (No3)
   3.1095e-08 prot_Q9NST1 [extracellular] + pmet_HMR_0671 [cytosol] → 1-acylglycerol-LD-PS pool [cytosol] + fatty acid-LD-PS pool [cytosol]
   Genes: PNPLA3

69. (No4)
   3.1095e-08 prot_Q9Y5X9 [extracellular] + pmet_HMR_0671 [cytosol] → 1-acylglycerol-LD-PS pool [cytosol] + fatty acid-LD-PS pool [cytosol]
   Genes: LIPG

70. (No5)
   4.2735e-08 prot_Q9Y4D2 [extracellular] + pmet_HMR_0671 [cytosol] → 1-acylglycerol-LD-PS pool [cytosol] + fatty acid-LD-PS pool [cytosol]
   Genes: DAGLA

71. (No6)
   4.2735e-08 prot_Q8NCG7 [extracellular] + pmet_HMR_0671 [cytosol] → 1-acylglycerol-LD-PS pool [cytosol] + fatty acid-LD-PS pool [cytosol]
   Genes: DAGLB

72. (No7)
   3.1095e-08 prot_Q96AD5 [extracellular] + pmet_HMR_0671 [cytosol] → 1-acylglycerol-LD-PS pool [cytosol] + fatty acid-LD-PS pool [cytosol]
   Genes: PNPLA2

73. (No8)
   3.1095e-08 prot_P54317 [extracellular] + pmet_HMR_0671 [cytosol] → 1-acylglycerol-LD-PS pool [cytosol] + fatty acid-LD-PS pool [cytosol]
   Genes: PNLIPRP2

74. (arm)
   1,2-diacylglycerol-LD-SM pool + H2O → pmet_HMR_0672  (cytosol)
   Genes: PNPLA4 or LIPE or PNPLA3 or LIPG or DAGLA or DAGLB or PNPLA2 or PNLIPRP2

75. (No1)
   3.1095e-08 prot_P41247 [extracellular] + pmet_HMR_0672 [cytosol] → 1-acylglycerol-LD-SM pool [cytosol] + fatty acid-LD-SM pool [cytosol]
   Genes: PNPLA4

76. (arm)
   1-acylglycerol-LD-SM pool + H2O → pmet_HMR_0684  (cytosol)
   Genes: MGLL or ABHD12 or ABHD6

77. (No1)
   0.00024582 prot_Q99685 [extracellular] + pmet_HMR_0684 [cytosol] → fatty acid-LD-SM pool [cytosol] + glycerol [cytosol]
   Genes: MGLL

78. (No2)
   0.00024582 prot_Q8N2K0 [extracellular] + pmet_HMR_0684 [cytosol] → fatty acid-LD-SM pool [cytosol] + glycerol [cytosol]
   Genes: ABHD12

79. (No3)
   0.00024582 prot_Q9BV23 [extracellular] + pmet_HMR_0684 [cytosol] → fatty acid-LD-SM pool [cytosol] + glycerol [cytosol]
   Genes: ABHD6

80. (No2)
   3.4722e-07 prot_Q05469 [extracellular] + pmet_HMR_0672 [cytosol] → 1-acylglycerol-LD-SM pool [cytosol] + fatty acid-LD-SM pool [cytosol]
   Genes: LIPE

81. (No3)
   3.1095e-08 prot_Q9NST1 [extracellular] + pmet_HMR_0672 [cytosol] → 1-acylglycerol-LD-SM pool [cytosol] + fatty acid-LD-SM pool [cytosol]
   Genes: PNPLA3

82. (No4)
   3.1095e-08 prot_Q9Y5X9 [extracellular] + pmet_HMR_0672 [cytosol] → 1-acylglycerol-LD-SM pool [cytosol] + fatty acid-LD-SM pool [cytosol]
   Genes: LIPG

83. (No5)
   4.2735e-08 prot_Q9Y4D2 [extracellular] + pmet_HMR_0672 [cytosol] → 1-acylglycerol-LD-SM pool [cytosol] + fatty acid-LD-SM pool [cytosol]
   Genes: DAGLA

84. (No6)
   4.2735e-08 prot_Q8NCG7 [extracellular] + pmet_HMR_0672 [cytosol] → 1-acylglycerol-LD-SM pool [cytosol] + fatty acid-LD-SM pool [cytosol]
   Genes: DAGLB

85. (No7)
   3.1095e-08 prot_Q96AD5 [extracellular] + pmet_HMR_0672 [cytosol] → 1-acylglycerol-LD-SM pool [cytosol] + fatty acid-LD-SM pool [cytosol]
   Genes: PNPLA2

86. (No8)
   3.1095e-08 prot_P54317 [extracellular] + pmet_HMR_0672 [cytosol] → 1-acylglycerol-LD-SM pool [cytosol] + fatty acid-LD-SM pool [cytosol]
   Genes: PNLIPRP2

87. (No1)
   acyl-CoA-LD-TG2 pool [cytosol] + DHAP [cytosol] + 0.08813 prot_O15228 [extracellular] → acylglycerone-phosphate [cytosol] + CoA [cytosol]
   Genes: GNPAT

88. (arm)
   1,2-diacylglycerol-LD-TAG pool + ATP → pmet_HMR_0604  (cytosol)
   Genes: DGKG or DGKA or DGKD or DGKH or DGKQ or DGKZ or DGKE or DGKI or DGKK

89. (No1)
   pmet_HMR_0604 [cytosol] + 1.2077e-05 prot_P49619 [extracellular] → ADP [cytosol] + H+ [cytosol] + phosphatidate-LD-TAG pool [cytosol]
   Genes: DGKG

90. (No2)
   pmet_HMR_0604 [cytosol] + 1.2077e-05 prot_P23743 [extracellular] → ADP [cytosol] + H+ [cytosol] + phosphatidate-LD-TAG pool [cytosol]
   Genes: DGKA

91. (No3)
   pmet_HMR_0604 [cytosol] + 1.2077e-05 prot_Q16760 [extracellular] → ADP [cytosol] + H+ [cytosol] + phosphatidate-LD-TAG pool [cytosol]
   Genes: DGKD

92. (No4)
   pmet_HMR_0604 [cytosol] + 1.2077e-05 prot_Q86XP1 [extracellular] → ADP [cytosol] + H+ [cytosol] + phosphatidate-LD-TAG pool [cytosol]
   Genes: DGKH

93. (No5)
   pmet_HMR_0604 [cytosol] + 1.2077e-05 prot_P52824 [extracellular] → ADP [cytosol] + H+ [cytosol] + phosphatidate-LD-TAG pool [cytosol]
   Genes: DGKQ

94. (No6)
   pmet_HMR_0604 [cytosol] + 1.2077e-05 prot_Q13574 [extracellular] → ADP [cytosol] + H+ [cytosol] + phosphatidate-LD-TAG pool [cytosol]
   Genes: DGKZ

95. (No7)
   pmet_HMR_0604 [cytosol] + 1.2077e-05 prot_P52429 [extracellular] → ADP [cytosol] + H+ [cytosol] + phosphatidate-LD-TAG pool [cytosol]
   Genes: DGKE

96. (No8)
   pmet_HMR_0604 [cytosol] + 1.2077e-05 prot_O75912 [extracellular] → ADP [cytosol] + H+ [cytosol] + phosphatidate-LD-TAG pool [cytosol]
   Genes: DGKI

97. (No9)
   pmet_HMR_0604 [cytosol] + 1.2077e-05 prot_Q5KSL6 [extracellular] → ADP [cytosol] + H+ [cytosol] + phosphatidate-LD-TAG pool [cytosol]
   Genes: DGKK

98. (arm)
   1,2-diacylglycerol-LD-TAG pool + acyl-CoA-LD-TG3 pool → pmet_HMR_0605  (cytosol)
   Genes: DGAT2 or DGAT1

99. (No1)
   pmet_HMR_0605 [cytosol] + 0.031746 prot_Q96PD7 [extracellular] → CoA [cytosol] + TAG-LD pool [cytosol]
   Genes: DGAT2

100. (arm)
   H2O + TAG-LD pool → pmet_HMR_0665  (cytosol)
   Genes: PNPLA4 or LIPE or PNPLA3 or LIPG or DAGLA or DAGLB or PNPLA2 or PNLIPRP2

101. (No1)
   3.1095e-08 prot_P41247 [extracellular] + pmet_HMR_0665 [cytosol] → 1,2-diacylglycerol-LD-TAG pool [cytosol] + fatty acid-LD-TG3 pool [cytosol]
   Genes: PNPLA4

102. (arm)
   1,2-diacylglycerol-LD-TAG pool + H2O → pmet_HMR_0667  (cytosol)
   Genes: PNPLA4 or LIPE or PNPLA3 or LIPG or DAGLA or DAGLB or PNPLA2 or PNLIPRP2

103. (No1)
   3.1095e-08 prot_P41247 [extracellular] + pmet_HMR_0667 [cytosol] → 1-acylglycerol-LD-TG1 pool [cytosol] + fatty acid-LD-TG2 pool [cytosol]
   Genes: PNPLA4

104. (arm)
   1-acylglycerol-LD-TG1 pool + H2O → pmet_HMR_0679  (cytosol)
   Genes: MGLL or ABHD12 or ABHD6

105. (No1)
   0.00024582 prot_Q99685 [extracellular] + pmet_HMR_0679 [cytosol] → fatty acid-LD-TG1 pool [cytosol] + glycerol [cytosol]
   Genes: MGLL

106. (No2)
   0.00024582 prot_Q8N2K0 [extracellular] + pmet_HMR_0679 [cytosol] → fatty acid-LD-TG1 pool [cytosol] + glycerol [cytosol]
   Genes: ABHD12

107. (No3)
   0.00024582 prot_Q9BV23 [extracellular] + pmet_HMR_0679 [cytosol] → fatty acid-LD-TG1 pool [cytosol] + glycerol [cytosol]
   Genes: ABHD6

108. (No2)
   3.4722e-07 prot_Q05469 [extracellular] + pmet_HMR_0667 [cytosol] → 1-acylglycerol-LD-TG1 pool [cytosol] + fatty acid-LD-TG2 pool [cytosol]
   Genes: LIPE

109. (No3)
   3.1095e-08 prot_Q9NST1 [extracellular] + pmet_HMR_0667 [cytosol] → 1-acylglycerol-LD-TG1 pool [cytosol] + fatty acid-LD-TG2 pool [cytosol]
   Genes: PNPLA3

110. (No4)
   3.1095e-08 prot_Q9Y5X9 [extracellular] + pmet_HMR_0667 [cytosol] → 1-acylglycerol-LD-TG1 pool [cytosol] + fatty acid-LD-TG2 pool [cytosol]
   Genes: LIPG

111. (No5)
   4.2735e-08 prot_Q9Y4D2 [extracellular] + pmet_HMR_0667 [cytosol] → 1-acylglycerol-LD-TG1 pool [cytosol] + fatty acid-LD-TG2 pool [cytosol]
   Genes: DAGLA

112. (No6)
   4.2735e-08 prot_Q8NCG7 [extracellular] + pmet_HMR_0667 [cytosol] → 1-acylglycerol-LD-TG1 pool [cytosol] + fatty acid-LD-TG2 pool [cytosol]
   Genes: DAGLB

113. (No7)
   3.1095e-08 prot_Q96AD5 [extracellular] + pmet_HMR_0667 [cytosol] → 1-acylglycerol-LD-TG1 pool [cytosol] + fatty acid-LD-TG2 pool [cytosol]
   Genes: PNPLA2

114. (No8)
   3.1095e-08 prot_P54317 [extracellular] + pmet_HMR_0667 [cytosol] → 1-acylglycerol-LD-TG1 pool [cytosol] + fatty acid-LD-TG2 pool [cytosol]
   Genes: PNLIPRP2

115. (No2)
   3.4722e-07 prot_Q05469 [extracellular] + pmet_HMR_0665 [cytosol] → 1,2-diacylglycerol-LD-TAG pool [cytosol] + fatty acid-LD-TG3 pool [cytosol]
   Genes: LIPE

116. (No3)
   3.1095e-08 prot_Q9NST1 [extracellular] + pmet_HMR_0665 [cytosol] → 1,2-diacylglycerol-LD-TAG pool [cytosol] + fatty acid-LD-TG3 pool [cytosol]
   Genes: PNPLA3

117. (No4)
   3.1095e-08 prot_Q9Y5X9 [extracellular] + pmet_HMR_0665 [cytosol] → 1,2-diacylglycerol-LD-TAG pool [cytosol] + fatty acid-LD-TG3 pool [cytosol]
   Genes: LIPG

118. (No5)
   4.2735e-08 prot_Q9Y4D2 [extracellular] + pmet_HMR_0665 [cytosol] → 1,2-diacylglycerol-LD-TAG pool [cytosol] + fatty acid-LD-TG3 pool [cytosol]
   Genes: DAGLA

119. (No6)
   4.2735e-08 prot_Q8NCG7 [extracellular] + pmet_HMR_0665 [cytosol] → 1,2-diacylglycerol-LD-TAG pool [cytosol] + fatty acid-LD-TG3 pool [cytosol]
   Genes: DAGLB

120. (No7)
   3.1095e-08 prot_Q96AD5 [extracellular] + pmet_HMR_0665 [cytosol] → 1,2-diacylglycerol-LD-TAG pool [cytosol] + fatty acid-LD-TG3 pool [cytosol]
   Genes: PNPLA2

121. (No8)
   3.1095e-08 prot_P54317 [extracellular] + pmet_HMR_0665 [cytosol] → 1,2-diacylglycerol-LD-TAG pool [cytosol] + fatty acid-LD-TG3 pool [cytosol]
   Genes: PNLIPRP2

122. (No2)
   pmet_HMR_0605 [cytosol] + 0.031746 prot_O75907 [extracellular] → CoA [cytosol] + TAG-LD pool [cytosol]
   Genes: DGAT1